Phosphonate and phosphinate metabolism in Ruminococcus torques L2-14
Subsystem of Path2Models BMID000000142682, a genome-scale metabolic model of Ruminococcus torques L2-14. It holds 1 reaction and 1 gene.
The model assigns no subsystems; reactions are grouped by the KEGG pathway of their KEGG reaction, so a group may be only a fragment of its pathway. Arrows are two-way because the pipeline did not curate directions.

1. acetyl-CoA:demethylphosphinothricin N-acetyltransferase, EC 2.3.1.-
   H(+) + CoA + N-acetyl demethylphosphinothricin <=> acetyl-CoA(4-) + demethyl-phosphinothricin  (intracellular)
   Genes: RTO_04080